C_beijerinckii_13821 (DriesClose/Validation-PaRMMoSaHN): photorespiration III
Organism: an organism or community that the file does not name
9 reactions and 8 genes.

reaction | equation | compartment | EC | gene rule | PMID
Glycolate:NAD+ oxidoreductase | NAD + Glycolate -> H+ + Glyoxalate + NADH | cytosol | 1.1.1.26 | EGBHEG_12360 or EGBHEG_21415 | -
L-Serine:glyoxylate aminotransferase | Glyoxalate + L-Serine <-> Glycine + Hydroxypyruvate | cytosol | 2.6.1.45 | EGBHEG_26590 | -
5,10-Methylenetetrahydrofolate:glycine hydroxymethyltransferase | H2O + Glycine + 5-10-Methylenetetrahydrofolate <-> L-Serine + Tetrahydrofolate | cytosol | 2.1.2.1 | EGBHEG_00590 | -
5,10-methylenetetrahydromethanopterin:glycine hydroxymethyltransferase | L-Serine + H4MPT -> H2O + Glycine + 5,10-Methylenetetrahydromethanopterin | cytosol | 2.1.2.1 | EGBHEG_00590 | - Closed in the default model.
D-Glycerate:NAD+ 2-oxidoreductase | NAD + Glycerate <-> H+ + NADH + Hydroxypyruvate | cytosol | 1.1.1.26 | EGBHEG_05940 or EGBHEG_12360 or EGBHEG_21415 | -
ATP:(R)-glycerate 3-phosphotransferase | ATP + Glycerate -> H+ + ADP + 3-Phosphoglycerate | cytosol | 2.7.1.31 | EGBHEG_08935 | -
ATP:(R)-glycerate 2-phosphotransferase | ATP + Glycerate -> H+ + ADP + 2-Phospho-D-glycerate | cytosol | 2.7.1.31 | EGBHEG_08935 | -
Glycolate oxidase | Glycolate + Ubiquinone-8 -> Glyoxalate + Ubiquinol-8 | cytosol | 1.1.99.14 | EGBHEG_05730 or EGBHEG_23600 | -
Glycolate:(FAD) 2-oxidoreductase | H+ + FAD + Glycolate -> Glyoxalate + FADH2 | cytosol | 1.1.99.14 | EGBHEG_05730 or EGBHEG_23600 | -